Thiamine metabolism in Saccharomyces cerevisiae S288C
Subsystem of Model Exported from COBRA Toolbox (hongzhonglu/yeast_GEM_multi_omics_analysis), a genome-scale metabolic model of Saccharomyces cerevisiae S288C. It holds 13 reactions and 9 genes.

1. 4-amino-5-hydroxymethyl-2-methylpyrimidine synthetase
   5'-phosphoribosyl-5-aminoimidazole => 4-amino-5-hydroxymethyl-2-methylpyrimidine + glycolaldehyde + H+ + phosphate  (cytoplasm)
   Genes: THI5
   Note: model.S(601,2491) curated (PR #222)

2. hydroxymethylpyrimidine kinase (ATP)
   4-amino-5-hydroxymethyl-2-methylpyrimidine + ATP => 4-amino-2-methyl-5-phosphomethylpyrimidine + ADP + H+  (cytoplasm)
   Genes: THI20 or THI21 or THI22

3. phosphomethylpyrimidine kinase
   4-amino-2-methyl-5-phosphomethylpyrimidine + ATP => 4-amino-2-methyl-5-diphosphomethylpyrimidine + ADP  (cytoplasm)
   Genes: THI20 or THI21 or THI22

4. thiamine-phosphate diphosphorylase
   4-amino-2-methyl-5-diphosphomethylpyrimidine + 4-methyl-5-(2-phosphonooxyethyl)thiazole + H+ => diphosphate + TMP  (cytoplasm)
   Genes: THI6

5. thiamin phosphatase
   H2O + TMP => phosphate + thiamine  (cytoplasm)
   Genes: DIA3

6. thiamine diphosphokinase
   ATP + thiamine => AMP + H+ + TDP  (cytoplasm)
   Genes: THI80

7. thiamine-diphosphate kinase
   ATP + TDP => ADP + thiamine(1+) triphosphate(4-)  (cytoplasm)
   Genes: THI80

8. thiaminase
   H2O + thiamine => 4-amino-5-hydroxymethyl-2-methylpyrimidine + 5-(2-hydroxyethyl)-4-methylthiazole + H+  (cytoplasm)

9. thiamine-phosphate kinase
   ATP + TMP => ADP + TDP  (cytoplasm)

10. thiazole phosphate synthesis (ribose 5-phosphate)
   H+ + L-cysteine + L-glycine + O-acetyl-L-homoserine + ribose-5-phosphate => 4-methyl-5-(2-phosphonooxyethyl)thiazole + acetate + ammonium + carbon dioxide + gamma-aminobutyrate + 3 H2O + pyruvate  (cytoplasm)

11. thiazole phosphate synthesis (xylulose 5-phosphate)
   D-xylulose 5-phosphate + H+ + L-cysteine + L-glycine + O-acetyl-L-homoserine => 4-methyl-5-(2-phosphonooxyethyl)thiazole + acetate + ammonium + carbon dioxide + gamma-aminobutyrate + 3 H2O + pyruvate  (cytoplasm)

12. L-cysteine:sulfur-acceptor sulfurtransferase
   (sulfur carrier)-H + L-cysteine <=> L-alanine + (sulfur carrier)-SH  (cytoplasm)
   Genes: NFS1
   Note: added after new annotation (PR #142)

13. farnesyl diphosphatase
   farnesyl diphosphate + H2O => diphosphate + farnesol  (cytoplasm)
   Genes: PHO8
   Note: New rxns from databases curation (PR #304)

Genes: THI20, THI21, THI22, THI80, THI6, THI5, DIA3, NFS1, PHO8